EMBL GEMs Clostridium cocleatum DSM 1551: Glutamate metabolism
Organism: Clostridium cocleatum DSM 1551
6 reactions and 5 genes.
The model file names no subsystems; reactions are grouped by the subsystem or pathway that their identifiers have in BiGG, VMH, KEGG or MetaCyc, so a group may be only a fragment of its pathway.

reaction | equation | compartment | EC | gene rule | PMID
GLUNpp: Glutaminase | L-Glutamine + H2O → L-Glutamate + Ammonium | periplasm | 6.3.5.5 | BMW96_RS12950 [WP_092356737_1] | -
GLNS: Glutamine synthetase | ATP + L-Glutamate + Ammonium → ADP + L-Glutamine + H+ + Phosphate | cytosol | 6.3.1.2 | BMW96_RS06530 [WP_092353706_1] | -
GLUN: Glutaminase | L-Glutamine + H2O → L-Glutamate + Ammonium | cytosol | 6.3.5.5 | BMW96_RS12950 [WP_092356737_1] | -
GLUDxi: Glutamate dehydrogenase  NAD | L-Glutamate + H2O + NAD+ → 2-Oxoglutarate + H+ + NADH + Ammonium | cytosol | 1.4.1.4 | gdhA [WP_092352542_1] | -
GLUDy: Glutamate dehydrogenase (NADP) | L-Glutamate + H2O + NADP+ ⇌ 2-Oxoglutarate + H+ + NADPH + Ammonium | cytosol | 1.4.1.4 | gdhA [WP_092352542_1] | -
GLUSy: Glutamate synthase (NADPH) | 2-Oxoglutarate + L-Glutamine + H+ + NADPH → 2 L-Glutamate + NADP+ | cytosol | 1.4.1.13 | BMW96_RS06515 [WP_092353700_1] and gltB [WP_092353702_1] | -